A KEGG organism pathway
Organism: Azotobacter vinelandii CA (Prokaryotes > Bacteria > other Gammaproteobacteria > Azotobacter)
Genes are placed on KEGG's reference pathway by orthology. The organism may not use every step.

Reaction sequence 1:
1) L-Glutamate => L-Glutamyl 5-phosphate. ATP + L-Glutamate <=> ADP + L-Glutamyl 5-phosphate (R00239, EC 2.7.2.11). Catalysed by glutamate 5-kinase: proB (AvCA_40760).
2) L-Glutamyl 5-phosphate => L-Glutamate 5-semialdehyde. L-Glutamate 5-semialdehyde + Orthophosphate + NADP+ <=> L-Glutamyl 5-phosphate + NADPH + H+ (R03313, EC 1.2.1.41). Catalysed by glutamate-5-semialdehyde dehydrogenase: proA (AvCA_08350).
3) L-Glutamate 5-semialdehyde <=> (S)-1-Pyrroline-5-carboxylate. L-Glutamate 5-semialdehyde <=> (S)-1-Pyrroline-5-carboxylate + H2O (R03314). Non-enzymatic.
4) (S)-1-Pyrroline-5-carboxylate <=> L-Proline. L-Proline + NADP+ <=> (S)-1-Pyrroline-5-carboxylate + NADPH + H+ (R01251, EC 1.5.1.2). Catalysed by pyrroline-5-carboxylate reductase: proC (AvCA_03070).

Reaction sequence 2:
1) L-Proline => (S)-1-Pyrroline-5-carboxylate. L-Proline + Quinone <=> (S)-1-Pyrroline-5-carboxylate + Hydroquinone (R01253, EC 1.5.5.2). Catalysed by RHH-type transcriptional regulator, proline utilization regulon repressor / proline dehydrogenase / delta 1-pyrroline-5-carboxylate dehydrogenase: putA (AvCA_13950).
2) (S)-1-Pyrroline-5-carboxylate <=> L-Glutamate 5-semialdehyde. L-Glutamate 5-semialdehyde <=> (S)-1-Pyrroline-5-carboxylate + H2O (R03314). Non-enzymatic.
3) L-Glutamate 5-semialdehyde => L-Glutamate. L-Glutamate 5-semialdehyde + NADP+ + H2O <=> L-Glutamate + NADPH + H+ (R13148, EC 1.2.1.88). Catalysed by RHH-type transcriptional regulator, proline utilization regulon repressor / proline dehydrogenase / delta 1-pyrroline-5-carboxylate dehydrogenase: putA.

Reaction sequence 3 (genes listed for only part of it):
1) L-Arginine => Agmatine. L-Arginine <=> Agmatine + CO2 (R00566, EC 4.1.1.19). Catalysed by arginine decarboxylase: AvCA_29580; arginine decarboxylase: speA (AvCA_07050).
2) Agmatine => Putrescine. Reaction R01157. No gene is listed for this step.
3) New starting compound: S-Adenosyl-L-methionine => S-Adenosylmethioninamine. S-Adenosyl-L-methionine + H+ <=> S-Adenosylmethioninamine + CO2 (R00178, EC 4.1.1.50). Catalysed by S-adenosylmethionine decarboxylase: speD (AvCA_46080).
4) S-Adenosylmethioninamine + Putrescine => Spermidine. S-Adenosylmethioninamine + Putrescine <=> 5'-Methylthioadenosine + Spermidine (R01920, EC 2.5.1.16). Catalysed by spermidine synthase: speE (AvCA_23820).

Reaction sequence 4 (genes listed for only part of it):
1) Putrescine => N-Acetylputrescine. Reaction R01156. No gene is listed for this step.
2) N-Acetylputrescine => N4-Acetylaminobutanal. N-Acetylputrescine + H2O + Oxygen <=> N4-Acetylaminobutanal + Ammonia + Hydrogen peroxide (R04025, EC 1.4.3.4). Catalysed by monoamine oxidase: AvCA_03220.
3) N4-Acetylaminobutanal => 4-Acetamidobutanoate. N4-Acetylaminobutanal + NAD+ + H2O <=> 4-Acetamidobutanoate + NADH + H+ (R05050, EC 1.2.1.3). Catalysed by aldehyde dehydrogenase (NAD+): AvCA_18440.
4) 4-Acetamidobutanoate => 4-Aminobutanoate. Reaction R01987. No gene is listed for this step.

Further reactions:
L-Arginine => N2-Succinyl-L-arginine. Succinyl-CoA + L-Arginine <=> CoA + N2-Succinyl-L-arginine (R00832, EC 2.3.1.109). Catalysed by arginine N-succinyltransferase: AvCA_34480, AvCA_34490.
N2-Succinyl-L-ornithine => N-Succinyl-L-glutamate 5-semialdehyde. N2-Succinyl-L-ornithine + 2-Oxoglutarate <=> N-Succinyl-L-glutamate 5-semialdehyde + L-Glutamate (R04217, EC 2.6.1.81). Catalysed by succinylornithine aminotransferase: argD (AvCA_34500).
gamma-L-Glutamylputrescine => gamma-Glutamyl-gamma-aminobutyraldehyde. gamma-L-Glutamylputrescine + H2O + Oxygen <=> gamma-Glutamyl-gamma-aminobutyraldehyde + Ammonia + Hydrogen peroxide (R07415, EC 1.4.3.-). Catalysed by gamma-glutamylputrescine oxidase: AvCA_20380, AvCA_48010.
(S)-1-Pyrroline-5-carboxylate <=> L-Proline. L-Proline + NAD+ <=> (S)-1-Pyrroline-5-carboxylate + NADH + H+ (R01248, EC 1.5.1.2). Catalysed by pyrroline-5-carboxylate reductase: proC.
L-Ornithine => Putrescine. L-Ornithine <=> Putrescine + CO2 (R00670, EC 4.1.1.17). Catalysed by ornithine decarboxylase: speC (AvCA_12320).
4-Guanidinobutanal => 4-Guanidinobutanoate. 4-Guanidinobutanal + NAD+ + H2O <=> 4-Guanidinobutanoate + NADH + H+ (R03177, EC 1.2.1.54). Catalysed by 4-guanidinobutyraldehyde dehydrogenase / NAD-dependent aldehyde dehydrogenase: aldH (AvCA_48030).
Agmatine => N-Carbamoylputrescine. Agmatine + H2O <=> N-Carbamoylputrescine + Ammonia (R01416, EC 3.5.3.12). Catalysed by agmatine deiminase: AvCA_48900.
N-Carbamoylputrescine => Putrescine. N-Carbamoylputrescine + H2O <=> Putrescine + CO2 + Ammonia (R01152, EC 3.5.1.53). Catalysed by N-carbamoylputrescine amidase: AvCA_48890.
4-Aminobutyraldehyde => 4-Aminobutanoate. 4-Aminobutyraldehyde + NADP+ + H2O <=> 4-Aminobutanoate + NADPH + H+ (R01986, EC 1.2.1.3). Catalysed by aldehyde dehydrogenase (NAD+): AvCA_18440.
4-Aminobutyraldehyde => 4-Aminobutanoate. 4-Aminobutyraldehyde + NAD+ + H2O <=> 4-Aminobutanoate + NADH + H+ (R02549, EC 1.2.1.3, 1.2.1.-). Catalysed by aldehyde dehydrogenase (NAD+): AvCA_18440; 4-guanidinobutyraldehyde dehydrogenase / NAD-dependent aldehyde dehydrogenase: aldH.
Putrescine => 4-Aminobutyraldehyde. Putrescine + Pyruvate <=> 4-Aminobutyraldehyde + L-Alanine (R08714, EC 2.6.1.113). Catalysed by putrescine---pyruvate transaminase: spuC (AvCA_48850).
Creatinine => N-Methylhydantoin. Creatinine + H2O <=> N-Methylhydantoin + Ammonia (R02922, EC 3.5.4.21). Catalysed by cytosine/creatinine deaminase: codA (AvCA_30170).
N-Methylhydantoin <=> N-Carbamoylsarcosine. ATP + N-Methylhydantoin + 2 H2O <=> ADP + Orthophosphate + N-Carbamoylsarcosine (R03187, EC 3.5.2.14). Catalysed by N-methylhydantoinase A: apc3 (AvCA_11390).
L-Glutamate 5-semialdehyde => L-Glutamate. L-Glutamate 5-semialdehyde + NAD+ + H2O <=> L-Glutamate + NADH + H+ (R00245, EC 1.2.1.88). Catalysed by RHH-type transcriptional regulator, proline utilization regulon repressor / proline dehydrogenase / delta 1-pyrroline-5-carboxylate dehydrogenase: putA.
(S)-1-Pyrroline-5-carboxylate => L-Glutamate. (S)-1-Pyrroline-5-carboxylate + NAD+ + 2 H2O <=> L-Glutamate + NADH + H+ (R00707, EC 1.2.1.88). Catalysed by RHH-type transcriptional regulator, proline utilization regulon repressor / proline dehydrogenase / delta 1-pyrroline-5-carboxylate dehydrogenase: putA.
L-1-Pyrroline-3-hydroxy-5-carboxylate => Hydroxyproline. Hydroxyproline + NAD+ <=> L-1-Pyrroline-3-hydroxy-5-carboxylate + NADH + H+ (R03291, EC 1.5.1.2). Catalysed by pyrroline-5-carboxylate reductase: proC.
L-1-Pyrroline-3-hydroxy-5-carboxylate => Hydroxyproline. Hydroxyproline + NADP+ <=> L-1-Pyrroline-3-hydroxy-5-carboxylate + NADPH + H+ (R03293, EC 1.5.1.2). Catalysed by pyrroline-5-carboxylate reductase: proC.
L-4-Hydroxyglutamate semialdehyde => L-erythro-4-Hydroxyglutamate. L-erythro-4-Hydroxyglutamate + NADH + H+ <=> L-4-Hydroxyglutamate semialdehyde + NAD+ + H2O (R05051, EC 1.2.1.88). Catalysed by RHH-type transcriptional regulator, proline utilization regulon repressor / proline dehydrogenase / delta 1-pyrroline-5-carboxylate dehydrogenase: putA.
L-erythro-4-Hydroxyglutamate => (4R)-4-Hydroxy-2-oxoglutarate. L-erythro-4-Hydroxyglutamate + 2-Oxoglutarate <=> (4R)-4-Hydroxy-2-oxoglutarate + L-Glutamate (R05052, EC 2.6.1.1). Catalysed by aspartate aminotransferase: AvCA_21440.
L-1-Pyrroline-3-hydroxy-5-carboxylate => L-erythro-4-Hydroxyglutamate. L-1-Pyrroline-3-hydroxy-5-carboxylate + NAD+ + 2 H2O <=> L-erythro-4-Hydroxyglutamate + NADH + H+ (R04444, EC 1.2.1.88). Catalysed by RHH-type transcriptional regulator, proline utilization regulon repressor / proline dehydrogenase / delta 1-pyrroline-5-carboxylate dehydrogenase: putA.
L-1-Pyrroline-3-hydroxy-5-carboxylate => L-erythro-4-Hydroxyglutamate. L-1-Pyrroline-3-hydroxy-5-carboxylate + NADP+ + 2 H2O <=> L-erythro-4-Hydroxyglutamate + NADPH + H+ (R04445, EC 1.2.1.88). Catalysed by RHH-type transcriptional regulator, proline utilization regulon repressor / proline dehydrogenase / delta 1-pyrroline-5-carboxylate dehydrogenase: putA.
Peptide => L-Proline. Peptide + H2O <=> L-Proline + Peptide (R00135, EC 3.4.11.5). Catalysed by proline iminopeptidase: AvCA_45560.

Name of this pathway: Arginine and proline metabolism - Azotobacter vinelandii CA
KEGG pathway avl00330
Class: Metabolism > Amino acid metabolism

Modules complete in this genome:
Proline biosynthesis, glutamate => proline (M00015)
Proline degradation, proline => glutamate (M00970)
